Gut microbiome atlas model msp_0771: Purine metabolism
Organism: Clostridiales bacterium UBA644 (metagenomic species pangenome msp_0771)
51 reactions.
The model file names no subsystems; reactions are grouped by the subsystem or pathway that their identifiers have in BiGG, VMH, KEGG or MetaCyc, so a group may be only a fragment of its pathway.

1. ATP phosphohydrolase (protein-secreting) (rxn00062), EC 3.6.1.3, 3.6.1.5, 3.6.1.8, 3.6.1.15, 3.6.3.1, 3.6.3.2, 3.6.3.3, 3.6.3.4, 3.6.3.5, 3.6.3.6, 3.6.3.7, 3.6.3.8, 3.6.3.9, 3.6.3.10, 3.6.3.11, 3.6.3.12, 3.6.3.14, 3.6.3.15, 3.6.3.16, 3.6.3.17, 3.6.3.18, 3.6.3.19, 3.6.3.20, 3.6.3.21, 3.6.3.22, 3.6.3.23, 3.6.3.24, 3.6.3.25, 3.6.3.26, 3.6.3.27, 3.6.3.28, 3.6.3.29, 3.6.3.30, 3.6.3.31, 3.6.3.32, 3.6.3.33, 3.6.3.34, 3.6.3.35, 3.6.3.36, 3.6.3.37, 3.6.3.38, 3.6.3.39, 3.6.3.40, 3.6.3.41, 3.6.3.42, 3.6.3.43, 3.6.3.44, 3.6.3.46, 3.6.3.47, 3.6.3.48, 3.6.3.49, 3.6.3.50, 3.6.3.51, 3.6.3.52, 3.6.3.53, 3.6.4.1, 3.6.4.2, 3.6.4.3, 3.6.4.4, 3.6.4.5, 3.6.4.6, 3.6.4.7, 3.6.4.8, 3.6.4.9, 3.6.4.10, 3.6.4.11, 3.6.1.-
   H2O + ATP -> ADP + Phosphate + H+  (cytosol)

2. ATP pyrophosphate-lyase (cyclizing) (rxn00065), EC 4.6.1.1
   ATP -> PPi + cAMP  (cytosol)

3. ATP:AMP phosphotransferase (rxn00097), EC 2.7.4.3
   ATP + AMP <-> 2 ADP  (cytosol)

4. AMP phosphoribohydrolase (rxn00131), EC 3.2.2.4
   H2O + AMP <-> ribose-5-phosphate + Adenine  (cytosol)

5. AMP:pyrophosphate phosphoribosyltransferase (rxn00139), EC 2.4.2.7, 2.4.2.8
   PRPP + Adenine -> PPi + AMP  (cytosol)

6. Adenosine ribohydrolase (rxn00927), EC 3.2.2.1, 3.2.2.7, 3.2.2.8
   H2O + Adenosine <-> D-Ribose + Adenine  (cytosol)

7. Guanosine ribohydrolase (rxn01226), EC 3.2.2.1, 3.2.2.8
   H2O + Guanosine <-> D-Ribose + Guanine  (cytosol)

8. Inosine ribohydrolase (rxn01299), EC 3.2.2.1, 3.2.2.2, 3.2.2.8
   H2O + Inosine <-> D-Ribose + HYXN  (cytosol)

9. Xanthosine ribohydrolase (rxn01545), EC 3.2.2.1, 3.2.2.8
   H2O + Xanthosine <-> D-Ribose + XAN  (cytosol)

10. XMP:pyrophosphate phosphoribosyltransferase (rxn01544), EC 2.4.2.22, 2.4.2.8
   PRPP + XAN -> PPi + XMP  (cytosol)

11. IMP:NAD+ oxidoreductase (rxn00834), EC 1.1.1.205
   H2O + NAD + IMP <-> NADH + H+ + XMP  (cytosol)

12. Xanthosine-5'-phosphate:ammonia ligase (AMP-forming) (rxn00916), EC 6.3.4.1, 6.3.5.2
   ATP + NH3 + XMP <-> PPi + AMP + H+ + GMP  (cytosol)

13. ATP:(d)GMP phosphotransferase (rxn00239), EC 2.7.4.8
   ATP + GMP <-> ADP + GDP  (cytosol)

14. Guanosine 5'-monophosphate phosphohydrolase (rxn00913), EC 3.1.3.5, 3.1.3.5
   H2O + GMP -> Phosphate + H+ + Guanosine  (cytosol)

15. guanosine:orthophosphate ribosyltransferase (rxn01548), EC 2.4.2.1, 2.4.2.15
   Phosphate + H+ + Guanosine <-> Guanine + Ribose 1-phosphate  (cytosol)

16. GMP:pyrophosphate phosphoribosyltransferase (rxn00915), EC 2.4.2.7, 2.4.2.8, 2.4.2.22
   PRPP + Guanine -> PPi + GMP  (cytosol)

17. Deoxyguanosine:orthophosphate ribosyltransferase (rxn01446), EC 2.4.2.1, 2.4.2.4
   Phosphate + H+ + Deoxyguanosine <-> Guanine + deoxyribose-1-phosphate  (cytosol)

18. Deoxyadenosine:orthophosphate ribosyltransferase (rxn01859), EC 2.4.2.1, 2.4.2.4
   Phosphate + H+ + Deoxyadenosine <-> Adenine + deoxyribose-1-phosphate  (cytosol)

19. Adenosine:orthophosphate ribosyltransferase (rxn01138), EC 2.4.2.1
   Phosphate + H+ + Adenosine <-> Adenine + Ribose 1-phosphate  (cytosol)

20. inosine:orthophosphate ribosyltransferase (rxn01358), EC 2.4.2.1, 2.4.2.15
   Phosphate + H+ + Inosine <-> HYXN + Ribose 1-phosphate  (cytosol)

21. IMP:pyrophosphate phosphoribosyltransferase (rxn00836), EC 2.4.2.8
   PRPP + HYXN -> PPi + IMP  (cytosol)

22. Inosine 5'-monophosphate phosphohydrolase (rxn00831), EC 3.1.3.5, 3.1.3.5
   H2O + IMP -> Phosphate + H+ + Inosine  (cytosol)

23. IMP 1,2-hydrolase (decyclizing) (rxn00832), EC 3.5.4.10
   H2O + IMP <-> FAICAR  (cytosol)

24. IMP:L-aspartate ligase (GDP-forming) (rxn00838), EC 6.3.4.4
   GTP + L-Aspartate + IMP <-> Phosphate + GDP + 2 H+ + Adenylosuccinate  (cytosol)

25. N6-(1,2-Dicarboxyethyl)AMP AMP-lyase (rxn00800), EC 4.3.2.2
   Adenylosuccinate <-> AMP + Fumarate  (cytosol)

26. 1-(5'-Phosphoribosyl)-5-amino-4-(N-succinocarboxamide)-imidazole (rxn03136), EC 4.3.2.2
   SAICAR <-> Fumarate + AICAR  (cytosol)

27. 10-Formyltetrahydrofolate:5'-phosphoribosyl-5-amino-4- (rxn03137), EC 2.1.2.3
   10-Formyltetrahydrofolate + AICAR -> Tetrahydrofolate + FAICAR  (cytosol)

28. Deoxyinosine:orthophosphate ribosyltransferase (rxn01985), EC 2.4.2.1, 2.4.2.4
   Phosphate + H+ + Deoxyinosine <-> HYXN + deoxyribose-1-phosphate  (cytosol)

29. Xanthosine:orthophosphate ribosyltransferase (rxn01649), EC 2.4.2.1
   Phosphate + H+ + Xanthosine <-> XAN + Ribose 1-phosphate  (cytosol)

30. Xanthosine-5'-phosphate:L-glutamine amido-ligase (AMP-forming) (rxn00917), EC 6.3.5.2
   H2O + ATP + L-Glutamine + XMP -> PPi + AMP + L-Glutamate + H+ + GMP  (cytosol)

31. Xanthosine 5'-phosphate phosphohydrolase (rxn01961), EC 3.1.3.5, 3.1.3.5
   H2O + XMP -> Phosphate + H+ + Xanthosine  (cytosol)

32. Adenosine 5'-monophosphate phosphohydrolase (rxn00132), EC 3.1.3.5, 3.1.3.5
   H2O + AMP -> Phosphate + H+ + Adenosine  (cytosol)

33. P1,P4-Bis(5'-adenosyl) tetraphosphate nucleotidohydrolase (rxn00133), EC 3.6.1.17
   H2O + AppppA -> ATP + AMP  (cytosol)

34. ATP:GTP 3'-pyrophosphotransferase (rxn00303), EC 2.7.6.5
   ATP + GTP -> AMP + Guanosine 5'-triphosphate,3'-diphosphate  (cytosol)

35. GTP:pyruvate O2-phosphotransferase (rxn00304), EC 2.7.1.40
   GDP + Phosphoenolpyruvate -> Pyruvate + GTP  (cytosol)

36. GTP pyrophosphate-lyase (cyclizing) (rxn00307), EC 4.6.1.1, 4.6.1.2
   GTP -> PPi + cGMP  (cytosol)

37. (-)-Ureidoglycolate urea-lyase (rxn00562), EC 4.3.2.3
   Ureidoglycolate -> Glyoxalate + Urea  (cytosol)

38. ADPribose ribophosphohydrolase (rxn00775), EC 3.6.1.13
   H2O + ADPribose -> AMP + ribose-5-phosphate  (cytosol)

39. 5-Phosphoribosylamine:pyrophosphate phosphoribosyltransferase (rxn00790), EC 2.4.2.14
   H2O + L-Glutamine + PRPP -> PPi + L-Glutamate + 5-Phosphoribosylamine  (cytosol)

40. 5-Phospho-D-ribosylamine:glycine ligase (ADP-forming) (rxn02895), EC 6.3.4.13
   ATP + Glycine + 5-Phosphoribosylamine -> ADP + Phosphate + H+ + GAR  (cytosol)

41. 10-Formyltetrahydrofolate:5'-phosphoribosylglycinamide (rxn03004), EC 2.1.2.2
   10-Formyltetrahydrofolate + GAR -> H+ + Tetrahydrofolate + N-Formyl-GAR  (cytosol)

42. 5'-Phosphoribosylformylglycinamide:L-glutamine amido-ligase (rxn03084), EC 6.3.5.3
   H2O + ATP + L-Glutamine + N-Formyl-GAR -> ADP + Phosphate + L-Glutamate + H+ + 5'-Phosphoribosylformylglycinamidine  (cytosol)

43. 2-(Formamido)-N1-(5-phosphoribosyl)acetamidine cyclo-ligase (rxn02937), EC 6.3.3.1
   ATP + 5'-Phosphoribosylformylglycinamidine <-> ADP + Phosphate + H+ + AIR  (cytosol)

44. P1,P4-Bis(5'-nucleosyl)-tetraphosphate nucleotidohydrolase (rxn00918), EC 3.6.1.17
   H2O + GppppG -> GTP + GMP  (cytosol)

45. dATP:pyruvate O2-phosphotransferase (rxn01354), EC 2.7.1.40
   Phosphoenolpyruvate + dGDP -> Pyruvate + dGTP  (cytosol)

46. 2'-Deoxyguanosine 5'-monophosphate phosphohydrolase (rxn01445), EC 3.1.3.5, 3.1.3.5
   H2O + dGMP -> Phosphate + H+ + Deoxyguanosine  (cytosol)

47. dGTP triphosphohydrolase (rxn01352), EC 3.1.5.1
   H+ + Deoxyguanosine + Triphosphate -> H2O + dGTP  (cytosol)

48. P1,P4-Bis(5'-nucleosyl)-tetraphosphate nucleotidohydrolase (rxn02020), EC 3.6.1.17
   H2O + XppppX -> XMP + XTP  (cytosol)

49. 1-(5'-Phosphoribosyl)-5-amino-4-imidazolecarboxamide:pyrophosphate (rxn03039), EC 2.4.2.7
   PRPP + 5-Amino-4-imidazolecarboxyamide -> PPi + AICAR  (cytosol)

50. 1-(5-Phosphoribosyl)-5-amino-4-carboxyimidazole:L-aspartate ligase (rxn03147), EC 6.3.2.6
   ATP + L-Aspartate + 5'-Phosphoribosyl-4-carboxy-5-aminoimidazole -> ADP + Phosphate + 2 H+ + SAICAR  (cytosol)

51. Ribonucleotide reductase: GTP (rxn05234), EC 1.17.4.2
   GTP + trdrd -> H2O + dGTP + trdox  (cytosol)